One subsystem of Model Exported from COBRA Toolbox (hongzhonglu/yeast_GEM_multi_omics_analysis), a genome-scale metabolic model of Saccharomyces cerevisiae S288C: 11 reactions and 20 genes.

reaction | equation | compartment | EC | gene rule | PMID
alpha 1,2-mannosyltransferase | beta-D-mannosyldiacetylchitobiosyldiphosphodolichol + GDP-alpha-D-mannose + H+ -> alpha-D-mannosyl-beta-D-mannosyldiacetylchitobiosyldiphosphodolichol + GDP | cytoplasm | - | KTR4 [YBR199W] or KTR3 [YBR205W] or KRE2 [YDR483W] or YUR1 [YJL139C] or KTR2 [YKR061W] or KTR5 [YNL029C] or KTR1 [YOR099W] or KTR6 [YPL053C] | -
dolichyl-phosphate D-mannosyltransferase | dolichyl phosphate + GDP-alpha-D-mannose -> dolichyl D-mannosyl phosphate + GDP + H+ | cytoplasm | - | DPM1 [YPR183W] | -
dolichyl-phosphate-mannose--protein mannosyltransferase | dolichyl D-mannosyl phosphate -> dolichyl phosphate + mannan | cytoplasm | - | (PMT2 [YAL023C] and PMT1 [YDL095W]) or PMT5 [YDL093W] or PMT4 [YJR143C] or PMT3 [YOR321W] | -
Dolichyl-diphosphate phosphohydrolase | H+ + H2O + Dolichyl diphosphate <-> dolichyl phosphate + phosphate | cytoplasm | - | CAX4 [YGR036C] | -
dolichyl beta-D-glucosyl phosphate:D-Man-alpha-(1->2)-D-Man-alpha-(1->2)-D-Man-alpha-(1->3)-[D-Man-alpha-(1->2)-D-Man-alpha-(1->3)-[D-Man-alpha-(1->2)-D-Man-alpha-(1->6)]-D-Man-alpha-(1->6)]-D-Man-beta-(1->4)-D-GlcNAc-beta-(1->4)-D-GlcNAc-diphosphodolichol alpha-1,3-glucosyltransferase | H+ + Dolichyl beta-D-glucosyl phosphate + G00007 <-> dolichyl phosphate + G10598 | cytoplasm | - | ALG6 [YOR002W] | -
dolichyl beta-D-glucosyl phosphate:D-Glc-alpha-(1->3)-D-Man-alpha-(1->2)-D-Man-alpha-(1->2)-D-Man-alpha-(1->3)-[D-Man-alpha-(1->2)-D-Man-alpha-(1->3)-[D-Man-alpha-(1->2)-D-Man-alpha-(1->6)]-D-Man-alpha-(1->6)]-D-Man-beta-(1->4)-D-GlcNAc-beta-(1->4)-D-GlcNAc-diphosphodolichol alpha-1,3-glucosyltransferase | H+ + Dolichyl beta-D-glucosyl phosphate + G10598 <-> dolichyl phosphate + G10599 | cytoplasm | - | ALG8 [YOR067C] | -
UDPglucose:dolichyl-phosphate beta-D-glucosyltransferase | dolichyl phosphate + UDP-D-glucose <-> 2 H+ + UDP + Dolichyl beta-D-glucosyl phosphate | cytoplasm | - | ALG5 [YPL227C] | -
Glucosidase 2 subunit alpha (EC 3.2.1.84) (Alpha-glucosidase II subunit alpha) (Glucosidase II subunit alpha) (Reversal of TOR2 lethality protein 2) | H2O + G00171 <-> D-glucose + G00010 | cytoplasm | - | ROT2 [YBR229C] | -
Glucosidase 2 subunit alpha (EC 3.2.1.84) (Alpha-glucosidase II subunit alpha) (Glucosidase II subunit alpha) (Reversal of TOR2 lethality protein 2) | H2O + G00010 <-> D-glucose + G00011 | cytoplasm | - | ROT2 [YBR229C] | -
GDP-mannose:glycolipid 1,2-alpha-D-mannosyltransferase | 2 GDP-alpha-D-mannose + G00005 <-> 2 H+ + 2 GDP + G10526 | cytoplasm | - | ALG11 [YNL048W] | -
GDP-mannose:glycolipid 1,2-alpha-D-mannosyltransferase | 2 GDP-alpha-D-mannose + G10526 <-> 2 H+ + 2 GDP + G00006 | cytoplasm | - | ALG11 [YNL048W] | -

Subsystem: N-glycan biosynthesis